Cofactor and Prosthetic Group Biosynthesis in Pseudomonas aeruginosa PAO1
Subsystem of reference_database_300 (csiro/PLUM), a genome-scale metabolic model of Pseudomonas aeruginosa PAO1. It holds 11 reactions and 19 genes.
The model file names no subsystems; reactions are grouped by the subsystem or pathway that their identifiers have in BiGG, VMH, KEGG or MetaCyc, so a group may be only a fragment of its pathway.

reaction | equation | compartment | EC | gene rule | PMID
S-adenosylmethione:2-demethylmenaquinone methyltransferase | 2-Demethylmenaquinone 8 + S-Adenosyl-L-methionine → S-Adenosyl-L-homocysteine + Menaquinone 8 + H+ | cytosol | - | PA1772 | -
chorismate pyruvate lyase | Chorismate → 4-Hydroxybenzoate + Pyruvate | cytosol | 4.1.3.40 | PA5357 | -
2,3-dihydroxybenzoate adenylate synthase | 2,3-Dihydroxybenzoate + ATP + H+ ⇌ (2,3-Dihydroxybenzoyl)adenylate + Diphosphate | cytosol | 2.7.7.58 | - | -
NAD kinase | ATP + NAD+ → ADP + H+ + NADP+ | cytosol | 2.7.1.23 | PA3088 | -
3-octaprenyl-4-hydroxybenzoate carboxy-lyase | 3-Octaprenyl-4-hydroxybenzoate + H+ → 2-Octaprenylphenol + CO2 | cytosol | 4.1.1.98 | PA0254 or PA5237 | -
pyrimidine phosphatase | 5-Amino-6-(5'-phosphoribitylamino)uracil + H2O → 4-(1-D-Ribitylamino)-5-aminouracil + Phosphate | cytosol | 3.1.3.-, 3.1.3.104 | aceK [PA1376] | -
pantothenate kinase | (R)-Pantothenate + ATP → D-4'-Phosphopantothenate + ADP + H+ | cytosol | 2.7.1.33 | PA0724 | -
protoporphyrinogen oxidase | Protoporphyrinogen IX + 1.5 O2 → Protoporphyrin + 3 H2O | cytosol | 1.3.3.4 | PA5257 or hemK [PA4664] | -
quinolinate synthase | Iminoaspartate + Dihydroxyacetone phosphate → Quinolinate + 2 H2O + Phosphate | cytosol | 2.5.1.72 | nadA [PA1004] | -
o-succinylbenzoate-CoA ligase | o-Succinylbenzoate + ATP + CoA → AMP + Diphosphate + O-Succinylbenzoyl-CoA | cytosol | 6.2.1.26 | PA1617 or PA3924 or PA1215 or PA3860 or PA2557 or PA4198 or fadD1 [PA3299] or fadD2 [PA3300] | -
naphthoate synthase | O-Succinylbenzoyl-CoA → 1,4-Dihydroxy-2-naphthoate + CoA | cytosol | 4.1.3.36 | liuC [PA2013] | -

Genes: PA1772, PA5357, PA3088, liuC, PA0254, PA5237, aceK, PA0724, PA5257, hemK, nadA, PA1617, PA3924, PA1215, PA3860, PA2557, PA4198, fadD1, fadD2